One subsystem of bin_176 (David-Lee86/min-com-choc), a genome-scale metabolic model of an organism or community that the file does not name: 4 reactions and 8 genes.

1. ADP reductase
   ADP + a reduced thioredoxin => dADP + an oxidized thioredoxin + H2O  (cytosol)
   Genes: (bin_176_contig11_91457_92074_-) or (bin_176_contig11_93399_93629_-) or (bin_176_contig11_92052_92978_-) or (bin_176_contig11_92939_93436_-) or (bin_176_contig11_89769_90740_-)

2. ATP:nucleoside-diphosphate phosphatransferase
   ATP + dADP => ADP + dATP  (cytosol)

3. RXN0-747
   ADP + a reduced NrdH glutaredoxin-like protein => dADP + an oxidized NrdH glutaredoxin-like protein + H2O  (cytosol)
   Genes: (bin_176_contig11_91457_92074_-) or (bin_176_contig11_93399_93629_-) or (bin_176_contig11_92052_92978_-) or (bin_176_contig11_92939_93436_-) or (bin_176_contig11_89769_90740_-)

4. RXN0-745
   formate + ATP + H+ => CO2 + dATP + H2O  (cytosol)
   Genes: (bin_176_contig13_93937_94299_+) or (bin_176_contig13_92322_93794_+) or (bin_176_contig13_92087_92509_+)

Genes: bin_176_contig11_91457_92074_-, bin_176_contig11_93399_93629_-, bin_176_contig11_92052_92978_-, bin_176_contig11_92939_93436_-, bin_176_contig11_89769_90740_-, bin_176_contig13_93937_94299_+, bin_176_contig13_92322_93794_+, bin_176_contig13_92087_92509_+

Subsystem: adenosine deoxyribonucleotides de novo biosynthesis II